Cysteine and methionine metabolism in an organism or community that the file does not name
Subsystem of allOutput (diCenzo-GC/S_meliloti_pSymA_swapping), a genome-scale metabolic model of an organism or community that the file does not name. It holds 15 reactions and 16 genes.
The model file names no subsystems; reactions are grouped by the subsystem or pathway that their identifiers have in BiGG, VMH, KEGG or MetaCyc, so a group may be only a fragment of its pathway.

- H2O + S-Adenosyl-homocysteine <-> Adenosine + Homocysteine in the cytosol. S-Adenosyl-L-homocysteine hydrolase (EC 3.3.1.1), encoded by Annotated_BL225C.CDS.10281.
- Homocysteine + 5-Methyltetrahydrofolate <-> Tetrahydrofolate + L-Methionine in the cytosol. 5-Methyltetrahydrofolate:L-homocysteine S-methyltransferase (EC 2.1.1.13), encoded by Annotated_BL225C.CDS.9942.
- H2O + ATP + L-Methionine -> PPi + Phosphate + S-Adenosyl-L-methionine in the cytosol. ATP:L-methione S-adenosyltransferase (EC 2.5.1.6), encoded by Annotated_BL225C.CDS.7192.
- H2O + trdox + L-Methionine <-> trdrd + L-Methionine S-oxide in the cytosol. L-methionine:oxidized-thioredoxin S-oxidoreductase (EC 1.8.4.13, 1.8.4.14), encoded by Annotated_BL225C.CDS.10451 or Annotated_BL225C.CDS.10661.
- trdrd + O-Acetyl-L-homoserine + H2S2O3 -> Acetate + Sulfite + trdox + Homocysteine in the cytosol. O-Acetyl-L-homoserine acetate-lyase (adding methanethiol), encoded by Annotated_BL225C.CDS.7290 or Annotated_BL225C.CDS.8016.
- L-Cysteine + O-Acetyl-L-homoserine <-> Acetate + Cystathionine in the cytosol. O-Acetyl-L-homoserine succinate-lyase (adding cysteine) (EC 2.5.1.48), encoded by Annotated_BL225C.CDS.10318 or Annotated_BL225C.CDS.9469 or Annotated_BL225C.CDS.9235.
- H2O + S-Adenosyl-homocysteine <-> Adenine + S-Ribosylhomocysteine in the cytosol. S-Adenosyl-L-homocysteine homocysteinylribohydrolase (EC 3.2.2.9), encoded by Annotated_BL225C.CDS.10556 and Annotated_BL225C.CDS.10556.
- H2O + 5-Methylthioadenosine <-> Adenine + 5-Methylthio-D-ribose in the cytosol. Methylthioadenosine methylthioribohydrolase (EC 3.2.2.16, 3.2.2.9), encoded by Annotated_BL225C.CDS.10556 and Annotated_BL225C.CDS.10556.
- Acetyl-CoA + L-Serine -> CoA + O-Acetyl-L-serine in the cytosol. serine O-acetyltransferase (EC 2.3.1.30), encoded by Annotated_BL225C.CDS.8255.
- O-Acetyl-L-serine + H2S -> H+ + Acetate + L-Cysteine in the cytosol. O3-Acetyl-L-serine acetate-lyase (adding hydrogen sulfide) (EC 2.5.1.47, 2.5.1.65), encoded by Annotated_BL225C.CDS.10581.
- H2O + L-Cysteine -> Pyruvate + NH3 + H2S in the cytosol. L-Cysteine L-homocysteine-lyase (deaminating) (EC 4.1.99.1, 4.4.1.1, 4.4.1.28), encoded by Annotated_BL225C.CDS.8251 or (Annotated_BL225C.CDS.11306).
- H2S + O-Acetyl-L-homoserine -> H+ + Acetate + Homocysteine in the cytosol. O-Acetyl-L-homoserine acetate-lyase (adding methanethiol) (EC 2.5.1.49, 4.2.99.10), encoded by Annotated_BL225C.CDS.7290 or Annotated_BL225C.CDS.8016.
- H2S + O-Succinyl-L-homoserine -> H+ + Succinate + Homocysteine in the cytosol. O-Succinyl-L-homoserine succinate-lyase (adding cysteine) (EC 2.5.1.-, 2.5.1.48), encoded by Annotated_BL225C.CDS.7290 or Annotated_BL225C.CDS.8016.
- Succinyl-CoA + L-Homoserine -> CoA + O-Succinyl-L-homoserine in the cytosol. Succinyl-CoA:L-homoserine O-succinyltransferase (EC 2.3.1.46), encoded by Annotated_BL225C.CDS.10085.
- H2O + O-Succinyl-L-homoserine -> H+ + NH3 + Succinate + 2-Oxobutyrate in the cytosol. O-Succinyl-L-homoserine succinate-lyase (adding cysteine) (EC 2.5.1.48, 4.3.1.-), encoded by Annotated_BL225C.CDS.10318 or Annotated_BL225C.CDS.9469 or Annotated_BL225C.CDS.9235.